Cardiolipin Biosynthesis CL(i-12:0/17:0/i-18:0/i-18:0) (SMP0665292)

Organism: Rattus norvegicus
Category: Metabolite Pathway / Metabolic
Propagated by homology from SMP0224783

Summary
Cardiolipin (CL) is an important component of the inner mitochondrial membrane where it constitutes about 20% of the total lipid composition. It is essential for the optimal function of numerous enzymes that are involved in mitochondrial energy metabolism (Wikipedia). Cardiolipin biosynthesis occurs mainly in the mitochondria, but there also exists an alternative synthesis route for CDP-diacylglycerol that takes place in the endoplasmic reticulum. This second route may supplement this pathway. All membrane-localized enzymes are coloured dark green in the image. First, dihydroxyacetone phosphate (or glycerone phosphate) from glycolysis is used by the cytosolic enzyme glycerol-3-phosphate dehydrogenase [NAD(+)] to synthesize sn-glycerol 3-phosphate. Second, the mitochondrial outer membrane enzyme glycerol-3-phosphate acyltransferase esterifies an acyl-group to the sn-1 position of sn-glycerol 3-phosphate to form 1-acyl-sn-glycerol 3-phosphate (lysophosphatidic acid or LPA). Third, the enzyme 1-acyl-sn-glycerol-3-phosphate acyltransferase converts LPA into phosphatidic acid (PA or 1,2-diacyl-sn-glycerol 3-phosphate) by esterifying an acyl-group to the sn-2 position of the glycerol backbone. PA is then transferred to the inner mitochondrial membrane to continue cardiolipin synthesis. Fourth, magnesium-dependent phosphatidate cytidylyltransferase catalyzes the conversion of PA into CDP-diacylglycerol. Fifth, CDP-diacylglycerol--glycerol-3-phosphate 3-phosphatidyltransferase synthesizes phosphatidylglycerophosphate (PGP). Sixth, phosphatidylglycerophosphatase and protein-tyrosine phosphatase dephosphorylates PGP to form phosphatidylglycerol (PG). Last, cardiolipin synthase catalyzes the synthesis of cardiolipin by transferring a phosphatidyl group from a second CDP-diacylglycerol to PG. It requires a divalent metal cation cofactor.

References
PMID 15057822, PMID 22673903, PMID 15489334, PMID 15632090